One subsystem of CP015225 (sDiegoMart/coralme), a genome-scale metabolic model of an organism or community that the file does not name: 109 reactions and 42 genes.
The model file names no subsystems; reactions are grouped by the subsystem or pathway that their identifiers have in BiGG, VMH, KEGG or MetaCyc, so a group may be only a fragment of its pathway.

1. 3-oxoacyl-[acyl-carrier-protein] reductase (n-C4:0), EC 1.1.1.100
   H+ + NADPH + Acetoacetyl-ACP ⇌ NADP+ + (3R)-3-Hydroxyacyl-[acyl-carrier protein]  (cytosol)
   Genes: G_PA14_25660

2. 3-hydroxyacyl-[acyl-carrier-protein] dehydratase (n-C4:0), EC 4.2.1.58, 4.2.1.59
   (3R)-3-Hydroxyacyl-[acyl-carrier protein] → H2O + But-2-enoyl-[acyl-carrier protein]  (cytosol)
   Genes: G_PA14_17190

3. Enoyl-[acyl-carrier-protein] reductase (NADH) (n-C4:0), EC 2.3.1.-, 1.3.1.10, 1.3.1.9
   H+ + NADH + But-2-enoyl-[acyl-carrier protein] → NAD+ + Butyryl-ACP (n-C4:0ACP)  (cytosol)
   Genes: G_PA14_41170

4. 3-oxoacyl-[acyl-carrier-protein] synthase (n-C6:0), EC 2.3.1.86, 2.3.1.179, 2.3.1.41
   H+ + Malonyl-[acyl-carrier protein] + Butyryl-ACP (n-C4:0ACP) → CO2 + Acyl carrier protein + 3-Oxohexanoyl-[acyl-carrier protein]  (cytosol)
   Genes: G_PA14_25690 or G_PA14_43690 or G_PA14_46490

5. 3-oxoacyl-[acyl-carrier-protein] reductase (n-C6:0), EC 1.1.1.100, 2.3.1.-, 2.3.1.85, 2.3.1.86
   H+ + NADPH + 3-Oxohexanoyl-[acyl-carrier protein] ⇌ NADP+ + (R)-3-Hydroxyhexanoyl-[acyl-carrier protein]  (cytosol)
   Genes: G_PA14_25660

6. 3-hydroxyacyl-[acyl-carrier-protein] dehydratase (n-C6:0), EC 2.3.1.-, 2.3.1.85, 2.3.1.86, 4.2.1.58, 4.2.1.59
   (R)-3-Hydroxyhexanoyl-[acyl-carrier protein] → H2O + Trans-Hex-2-enoyl-[acyl-carrier protein]  (cytosol)
   Genes: G_PA14_17190

7. Enoyl-[acyl-carrier-protein] reductase (NADH) (n-C6:0), EC 2.3.1.-, 1.3.1.10, 1.3.1.9
   H+ + NADH + Trans-Hex-2-enoyl-[acyl-carrier protein] → NAD+ + Hexanoyl-ACP (n-C6:0ACP)  (cytosol)
   Genes: G_PA14_41170

8. 3-oxoacyl-[acyl-carrier-protein] synthase (n-C8:0), EC 2.3.1.86, 2.3.1.179, 2.3.1.41
   H+ + Malonyl-[acyl-carrier protein] + Hexanoyl-ACP (n-C6:0ACP) → CO2 + Acyl carrier protein + 3-Oxooctanoyl-[acyl-carrier protein]  (cytosol)
   Genes: G_PA14_25690 or G_PA14_43690 or G_PA14_46490

9. 3-oxoacyl-[acyl-carrier-protein] reductase (n-C8:0), EC 1.1.1.100, 2.3.1.-, 2.3.1.85, 2.3.1.86
   H+ + NADPH + 3-Oxooctanoyl-[acyl-carrier protein] ⇌ NADP+ + (R)-3-Hydroxyoctanoyl-[acyl-carrier protein]  (cytosol)
   Genes: G_PA14_25660

10. 3-hydroxyacyl-[acyl-carrier-protein] dehydratase (n-C8:0), EC 2.3.1.-, 2.3.1.85, 2.3.1.86, 4.2.1.58, 4.2.1.59, 4.2.1.61
   (R)-3-Hydroxyoctanoyl-[acyl-carrier protein] → H2O + Trans-Oct-2-enoyl-[acyl-carrier protein]  (cytosol)
   Genes: G_PA14_17190

11. Enoyl-[acyl-carrier-protein] reductase (NADH) (n-C8:0), EC 2.3.1.-, 1.3.1.10, 1.3.1.9
   H+ + NADH + Trans-Oct-2-enoyl-[acyl-carrier protein] → NAD+ + Octanoyl-ACP (n-C8:0ACP)  (cytosol)
   Genes: G_PA14_41170

12. 3-oxoacyl-[acyl-carrier-protein] synthase (n-C10:0), EC 2.3.1.86, 2.3.1.179, 2.3.1.41
   H+ + Malonyl-[acyl-carrier protein] + Octanoyl-ACP (n-C8:0ACP) → CO2 + Acyl carrier protein + 3-Oxodecanoyl-[acyl-carrier protein]  (cytosol)
   Genes: G_PA14_25690 or G_PA14_43690 or G_PA14_46490

13. 3-oxoacyl-[acyl-carrier-protein] reductase (n-C10:0), EC 1.1.1.100, 2.3.1.-, 2.3.1.85, 2.3.1.86
   H+ + NADPH + 3-Oxodecanoyl-[acyl-carrier protein] ⇌ NADP+ + (R)-3-Hydroxydecanoyl-[acyl-carrier protein]  (cytosol)
   Genes: G_PA14_25660

14. 3-hydroxyacyl-[acyl-carrier-protein] dehydratase (n-C10:0), EC 2.3.1.-, 2.3.1.85, 2.3.1.86, 4.2.1.58, 4.2.1.59, 4.2.1.60, 4.2.1.61
   (R)-3-Hydroxydecanoyl-[acyl-carrier protein] → H2O + Trans-Dec-2-enoyl-[acyl-carrier protein]  (cytosol)
   Genes: G_PA14_17190

15. Enoyl-[acyl-carrier-protein] reductase (NADH) (n-C10:0), EC 2.3.1.-, 1.3.1.10, 1.3.1.9
   H+ + NADH + Trans-Dec-2-enoyl-[acyl-carrier protein] → NAD+ + Decanoyl-ACP (n-C10:0ACP)  (cytosol)
   Genes: G_PA14_41170

16. 3-oxoacyl-[acyl-carrier-protein] synthase (n-C12:0), EC 2.3.1.86, 2.3.1.179, 2.3.1.41
   H+ + Malonyl-[acyl-carrier protein] + Decanoyl-ACP (n-C10:0ACP) → CO2 + Acyl carrier protein + 3-Oxododecanoyl-[acyl-carrier protein]  (cytosol)
   Genes: G_PA14_25690 or G_PA14_43690 or G_PA14_46490

17. 3-oxoacyl-[acyl-carrier-protein] reductase (n-C12:0), EC 1.1.1.100, 2.3.1.-, 2.3.1.85, 2.3.1.86
   H+ + NADPH + 3-Oxododecanoyl-[acyl-carrier protein] ⇌ NADP+ + (R)-3-Hydroxydodecanoyl-[acyl-carrier protein]  (cytosol)
   Genes: G_PA14_25660

18. 3-hydroxyacyl-[acyl-carrier-protein] dehydratase (n-C12:0), EC 2.3.1.-, 2.3.1.85, 2.3.1.86, 4.2.1.58, 4.2.1.59, 4.2.1.60, 4.2.1.61
   (R)-3-Hydroxydodecanoyl-[acyl-carrier protein] → H2O + Trans-Dodec-2-enoyl-[acyl-carrier protein]  (cytosol)
   Genes: G_PA14_17190

19. Enoyl-[acyl-carrier-protein] reductase (NADH) (n-C12:0), EC 2.3.1.-, 1.3.1.10, 1.3.1.9
   H+ + NADH + Trans-Dodec-2-enoyl-[acyl-carrier protein] → NAD+ + Dodecanoyl-ACP (n-C12:0ACP)  (cytosol)
   Genes: G_PA14_41170

20. 3-oxoacyl-[acyl-carrier-protein] synthase (n-C14:0), EC 2.3.1.86, 2.3.1.179, 2.3.1.41
   H+ + Malonyl-[acyl-carrier protein] + Dodecanoyl-ACP (n-C12:0ACP) → CO2 + Acyl carrier protein + 3-Oxotetradecanoyl-[acyl-carrier protein]  (cytosol)
   Genes: G_PA14_25690 or G_PA14_43690 or G_PA14_46490

21. 3-oxoacyl-[acyl-carrier-protein] reductase (n-C14:0), EC 1.1.1.100, 2.3.1.-, 2.3.1.85, 2.3.1.86
   H+ + NADPH + 3-Oxotetradecanoyl-[acyl-carrier protein] ⇌ NADP+ + (R)-3-Hydroxytetradecanoyl-[acyl-carrier protein]  (cytosol)
   Genes: G_PA14_25660

22. 3-hydroxyacyl-[acyl-carrier-protein] dehydratase (n-C14:0), EC 2.3.1.-, 2.3.1.85, 2.3.1.86, 4.2.1.59, 4.2.1.61
   (R)-3-Hydroxytetradecanoyl-[acyl-carrier protein] → H2O + Trans-Tetradec-2-enoyl-[acyl-carrier protein]  (cytosol)
   Genes: G_PA14_17190

23. Enoyl-[acyl-carrier-protein] reductase (NADH) (n-C14:0), EC 2.3.1.-, 1.3.1.10, 1.3.1.9
   H+ + NADH + Trans-Tetradec-2-enoyl-[acyl-carrier protein] → NAD+ + Myristoyl-ACP (n-C14:0ACP)  (cytosol)
   Genes: G_PA14_41170

24. 3-oxoacyl-[acyl-carrier-protein] synthase (n-C16:0), EC 2.3.1.86, 2.3.1.179, 2.3.1.41
   H+ + Malonyl-[acyl-carrier protein] + Myristoyl-ACP (n-C14:0ACP) → CO2 + Acyl carrier protein + 3-Oxohexadecanoyl-[acyl-carrier protein]  (cytosol)
   Genes: G_PA14_25690 or G_PA14_43690 or G_PA14_46490

25. 3-oxoacyl-[acyl-carrier-protein] reductase (n-C16:0), EC 1.1.1.100, 2.3.1.-, 2.3.1.85, 2.3.1.86
   H+ + NADPH + 3-Oxohexadecanoyl-[acyl-carrier protein] ⇌ NADP+ + R-3-hydroxypalmitoyl-[acyl-carrier protein]  (cytosol)
   Genes: G_PA14_25660

26. 3-hydroxyacyl-[acyl-carrier-protein] dehydratase (n-C16:0), EC 2.3.1.-, 2.3.1.85, 2.3.1.86, 4.2.1.59, 4.2.1.61
   R-3-hydroxypalmitoyl-[acyl-carrier protein] → H2O + Trans-Hexadec-2-enoyl-[acyl-carrier protein]  (cytosol)
   Genes: G_PA14_17190

27. Enoyl-[acyl-carrier-protein] reductase (NADH) (n-C16:0), EC 1.3.1.9, 1.3.1.10
   H+ + NADH + Trans-Hexadec-2-enoyl-[acyl-carrier protein] → NAD+ + Palmitoyl-ACP (n-C16:0ACP)  (cytosol)
   Genes: G_PA14_41170

28. 3-oxoacyl-[acyl-carrier-protein] synthase (n-C18:0), EC 2.3.1.41
   H+ + Malonyl-[acyl-carrier protein] + Palmitoyl-ACP (n-C16:0ACP) → CO2 + Acyl carrier protein + 3-Oxooctadecanoyl-[acyl-carrier protein]  (cytosol)
   Genes: G_PA14_43690

29. 3-oxoacyl-[acyl-carrier-protein] reductase (n-C18:0), EC 1.1.1.100
   H+ + NADPH + 3-Oxooctadecanoyl-[acyl-carrier protein] ⇌ NADP+ + (R)-3-Hydroxyoctadecanoyl-[acyl-carrier protein]  (cytosol)
   Genes: G_PA14_25660

30. 3-hydroxyacyl-[acyl-carrier-protein] dehydratase (n-C18:0), EC 2.3.1.-, 4.2.1.-, 4.2.1.61, 4.2.1.59
   (R)-3-Hydroxyoctadecanoyl-[acyl-carrier protein] → H2O + Trans-octadec-2-enoyl-[acyl-carrier protein]  (cytosol)
   Genes: G_PA14_17190

31. Enoyl-[acyl-carrier-protein] reductase (NADH) (n-C18:0), EC 1.3.1.9, 1.3.1.10
   H+ + NADH + Trans-octadec-2-enoyl-[acyl-carrier protein] → NAD+ + Octadecanoyl-ACP (n-C18:0ACP)  (cytosol)
   Genes: G_PA14_41170

32. Acyl-[acyl-carrier-protein] synthetase (n-C14:0), EC 6.2.1.20
   ATP + Tetradecanoate (n-C14:0) + Acyl carrier protein → AMP + Diphosphate + Myristoyl-ACP (n-C14:0ACP)  (cytosol)
   Genes: G_PA14_25670

33. Fatty-acyl-ACP hydrolase, EC 3.1.2.14
   H2O + Myristoyl-ACP (n-C14:0ACP) → H+ + Tetradecanoate (n-C14:0) + Acyl carrier protein  (cytosol)
   Genes: G_PA14_56600

34. Acyl-[acyl-carrier-protein] synthetase  (n-C14:1), EC 6.2.1.20
   ATP + Tetradecenoate (n-C14:1) + Acyl carrier protein → AMP + Diphosphate + Cis-tetradec-7-enoyl-[acyl-carrier protein] (n-C14:1)  (cytosol)
   Genes: G_PA14_25670

35. 3-oxoacyl-[acyl-carrier-protein] synthase (n-C16:1), EC 2.3.1.41
   H+ + Malonyl-[acyl-carrier protein] + Cis-tetradec-7-enoyl-[acyl-carrier protein] (n-C14:1) → CO2 + Acyl carrier protein + 3-oxo-cis-palm-9-eoyl-[acyl-carrier protein]  (cytosol)
   Genes: G_PA14_43690

36. 3-oxoacyl-[acyl-carrier-protein] reductase (n-C16:1), EC 1.1.1.100
   H+ + NADPH + 3-oxo-cis-palm-9-eoyl-[acyl-carrier protein] → NADP+ + (R)-3-hydroxy-cis-palm-9-eoyl-[acyl-carrier protein]  (cytosol)
   Genes: G_PA14_25660

37. 3-hydroxyacyl-[acyl-carrier-protein] dehydratase (n-C16:1), EC 4.2.1.61, 4.2.1.59
   (R)-3-hydroxy-cis-palm-9-eoyl-[acyl-carrier protein] → H2O + Trans-3-cis-9-palmitoleoyl-[acyl-carrier protein]  (cytosol)
   Genes: G_PA14_17190

38. Enoyl-[acyl-carrier-protein] reductase (NADH) (n-C16:1), EC 1.3.1.9, 1.3.1.10
   H+ + NADH + Trans-3-cis-9-palmitoleoyl-[acyl-carrier protein] → NAD+ + Cis-hexadec-9-enoyl-[acyl-carrier protein] (n-C16:1)  (cytosol)
   Genes: G_PA14_41170

39. 3-oxoacyl-[acyl-carrier-protein] synthase (n-C18:1), EC 2.3.1.179, 2.3.1.41
   H+ + Malonyl-[acyl-carrier protein] + Cis-hexadec-9-enoyl-[acyl-carrier protein] (n-C16:1) → CO2 + Acyl carrier protein + 3-oxo-cis-vacc-11-enoyl-[acyl-carrier protein]  (cytosol)
   Genes: G_PA14_43690

40. 3-oxoacyl-[acyl-carrier-protein] reductase (n-C18:1), EC 1.1.1.100
   H+ + NADPH + 3-oxo-cis-vacc-11-enoyl-[acyl-carrier protein] → NADP+ + (R)-3-hydroxy-cis-vacc-11-enoyl-[acyl-carrier protein]  (cytosol)
   Genes: G_PA14_25660

41. 3-hydroxyacyl-[acyl-carrier-protein] dehydratase (n-C18:1), EC 4.2.1.61, 4.2.1.59
   (R)-3-hydroxy-cis-vacc-11-enoyl-[acyl-carrier protein] → H2O + Trans-3-cis-11-vacceoyl-[acyl-carrier protein]  (cytosol)
   Genes: G_PA14_17190

42. Enoyl-[acyl-carrier-protein] reductase (NADH) (n-C18:1), EC 1.3.1.9, 1.3.1.10
   H+ + NADH + Trans-3-cis-11-vacceoyl-[acyl-carrier protein] → NAD+ + Cis-octadec-11-enoyl-[acyl-carrier protein] (n-C18:1)  (cytosol)
   Genes: G_PA14_41170

43. Acyl-[acyl-carrier-protein] synthetase  (n-C16:0), EC 6.2.1.20
   ATP + Hexadecanoate (n-C16:0) + Acyl carrier protein → AMP + Diphosphate + Palmitoyl-ACP (n-C16:0ACP)  (cytosol)
   Genes: G_PA14_25670

44. Fatty-acyl-ACP hydrolase, EC 3.1.2.14
   H2O + Palmitoyl-ACP (n-C16:0ACP) → H+ + Hexadecanoate (n-C16:0) + Acyl carrier protein  (cytosol)
   Genes: G_PA14_56600

45. Acyl-[acyl-carrier-protein] synthetase  (n-C16:1)
   ATP + Hexadecenoate (n-C16:1) + Acyl carrier protein → AMP + Diphosphate + Cis-hexadec-9-enoyl-[acyl-carrier protein] (n-C16:1)  (cytosol)
   Genes: G_PA14_25670

46. Fatty-acyl-ACP hydrolase, EC 3.1.2.14
   H2O + Cis-hexadec-9-enoyl-[acyl-carrier protein] (n-C16:1) → H+ + Hexadecenoate (n-C16:1) + Acyl carrier protein  (cytosol)
   Genes: G_PA14_56600

47. Acyl-[acyl-carrier-protein] synthetase  (n-C18:1)
   ATP + Octadecenoate (n-C18:1) + Acyl carrier protein → AMP + Diphosphate + Cis-octadec-11-enoyl-[acyl-carrier protein] (n-C18:1)  (cytosol)
   Genes: G_PA14_25670

48. Acyl-[acyl-carrier-protein] synthetase  (n-C18:0), EC 6.2.1.20
   ATP + Octadecanoate (n-C18:0) + Acyl carrier protein → AMP + Diphosphate + Octadecanoyl-ACP (n-C18:0ACP)  (cytosol)
   Genes: G_PA14_25670

49. Acyl-[acyl-carrier-protein] synthetase  (n-C12:0), EC 6.2.1.
   ATP + Dodecanoate (n-C12:0) + Acyl carrier protein → AMP + Diphosphate + Dodecanoyl-ACP (n-C12:0ACP)  (cytosol)
   Genes: G_PA14_25670

50. Fatty-acyl-ACP hydrolase, EC 3.1.2.21
   H2O + Dodecanoyl-ACP (n-C12:0ACP) → H+ + Dodecanoate (n-C12:0) + Acyl carrier protein  (cytosol)
   Genes: G_PA14_56600

51. Acyl-[acyl-carrier-protein] synthetase  (n-C10:0), EC 6.2.1.20
   ATP + Acyl carrier protein + Decanoate (n-C10:0) → AMP + Diphosphate + Decanoyl-ACP (n-C10:0ACP)  (cytosol)
   Genes: G_PA14_25670

52. Fatty-acyl-ACP hydrolase, EC 3.1.2.21
   H2O + Decanoyl-ACP (n-C10:0ACP) → H+ + Acyl carrier protein + Decanoate (n-C10:0)  (cytosol)
   Genes: G_PA14_56600

53. Acyl-[acyl-carrier-protein] synthetase  (n-C8:0), EC 6.2.1.
   ATP + Acyl carrier protein + Octanoate (n-C8:0) → AMP + Diphosphate + Octanoyl-ACP (n-C8:0ACP)  (cytosol)
   Genes: G_PA14_25670

54. Fatty-acyl-ACP hydrolase, EC 3.1.2.21
   H2O + Octanoyl-ACP (n-C8:0ACP) → H+ + Acyl carrier protein + Octanoate (n-C8:0)  (cytosol)
   Genes: G_PA14_56600

55. Fatty-acyl-ACP hydrolase, EC 3.1.2.14
   H2O + Cis-tetradec-7-enoyl-[acyl-carrier protein] (n-C14:1) → H+ + Tetradecenoate (n-C14:1) + Acyl carrier protein  (cytosol)
   Genes: G_PA14_56600

56. Trans-2-decenoyl-ACP isomerase, EC 4.2.1.59, 5.3.3.14
   Trans-Dec-2-enoyl-[acyl-carrier protein] ⇌ Cis-dec-3-enoyl-[acyl-carrier protein] (n-C10:1)  (cytosol)
   Genes: G_PA14_43680

57. 3-oxoacyl-[acyl-carrier-protein] synthase (n-C12:1), EC 2.3.1.41
   H+ + Malonyl-[acyl-carrier protein] + Cis-dec-3-enoyl-[acyl-carrier protein] (n-C10:1) → CO2 + Acyl carrier protein + 3-oxo-cis-dodec-5-enoyl-[acyl-carrier protein]  (cytosol)
   Genes: G_PA14_43690

58. 3-oxoacyl-[acyl-carrier-protein] reductase (n-C12:1), EC 1.1.1.100
   H+ + NADPH + 3-oxo-cis-dodec-5-enoyl-[acyl-carrier protein] → NADP+ + (R)-3-hydroxy-cis-dodec-5-enoyl-[acyl-carrier protein]  (cytosol)
   Genes: G_PA14_25660

59. 3-hydroxyacyl-[acyl-carrier-protein] dehydratase (n-C12:1), EC 4.2.1.61, 4.2.1.59
   (R)-3-hydroxy-cis-dodec-5-enoyl-[acyl-carrier protein] → H2O + Trans-3-cis-5-dodecenoyl-[acyl-carrier protein]  (cytosol)
   Genes: G_PA14_17190

60. 3-oxoacyl-[acyl-carrier-protein] synthase (n-C14:1), EC 2.3.1.41
   H+ + Malonyl-[acyl-carrier protein] + Cis-dodec-5-enoyl-[acyl-carrier protein] (n-C12:1) → CO2 + Acyl carrier protein + 3-oxo-cis-myristol-7-eoyl-[acyl-carrier protein]  (cytosol)
   Genes: G_PA14_43690

61. 3-oxoacyl-[acyl-carrier-protein] reductase (n-C14:1), EC 1.1.1.100
   H+ + NADPH + 3-oxo-cis-myristol-7-eoyl-[acyl-carrier protein] → NADP+ + (R)-3-hydroxy-cis-myristol-7-eoyl-[acyl-carrier protein]  (cytosol)
   Genes: G_PA14_25660

62. 3-hydroxyacyl-[acyl-carrier-protein] dehydratase (n-C14:1), EC 4.2.1.61, 4.2.1.59
   (R)-3-hydroxy-cis-myristol-7-eoyl-[acyl-carrier protein] → H2O + Trans-3-cis-7-myristoleoyl-[acyl-carrier protein]  (cytosol)
   Genes: G_PA14_17190

63. Enoyl-[acyl-carrier-protein] reductase (NADH) (n-C14:1), EC 1.3.1.9, 1.3.1.10
   H+ + NADH + Trans-3-cis-7-myristoleoyl-[acyl-carrier protein] → NAD+ + Cis-tetradec-7-enoyl-[acyl-carrier protein] (n-C14:1)  (cytosol)
   Genes: G_PA14_41170

64. D-alanine-D-alanine ligase (reversible), EC 6.3.2.4
   ATP + 2 D-Alanine ⇌ ADP + Phosphate + H+ + D-Alanyl-D-alanine  (cytosol)
   Genes: G_PA14_57320

65. UDP-N-acetylmuramoyl-L-alanyl-D-glutamyl-meso-2,6-diaminopimeloyl-D-alanyl-D-alanine synthetase, EC 6.3.2.10
   ATP + D-Alanyl-D-alanine + UDP-N-acetylmuramoyl-L-alanyl-D-gamma-glutamyl-meso-2,6-diaminopimelate → ADP + Phosphate + H+ + UDP-N-acetylmuramoyl-L-alanyl-D-glutamyl-meso-2,6-diaminopimeloyl-D-alanyl-D-alanine  (cytosol)
   Genes: G_PA14_57390

66. Phospho-N-acetylmuramoyl-pentapeptide-transferase (meso-2,6-diaminopimelate), EC 2.7.8.13
   Undecaprenyl phosphate + UDP-N-acetylmuramoyl-L-alanyl-D-glutamyl-meso-2,6-diaminopimeloyl-D-alanyl-D-alanine → UMP + Undecaprenyl-diphospho-N-acetylmuramoyl-L-alanyl-D-glutamyl-meso-2,6-diaminopimeloyl-D-alanyl-D-alanine  (cytosol)
   Genes: G_PA14_57380

67. UDP-N-acetylglucosamine-N-acetylmuramyl-(pentapeptide)pyrophosphoryl-undecaprenol N-acetylglucosamine transferase, EC 2.4.1.227
   UDP-N-acetyl-D-glucosamine + Undecaprenyl-diphospho-N-acetylmuramoyl-L-alanyl-D-glutamyl-meso-2,6-diaminopimeloyl-D-alanyl-D-alanine → H+ + UDP + Undecaprenyl-diphospho-N-acetylmuramoyl-(N-acetylglucosamine)-L-ala-D-glu-meso-2,6-diaminopimeloyl-D-ala-D-ala  (cytosol)
   Genes: G_PA14_57340

68. Ethanolamine ammonia-lyase, EC 4.3.1.7
   Ethanolamine → Ammonium + Acetaldehyde  (cytosol)
   Genes: G_PA14_11770 and G_PA14_11760

69. Fatty-acid-CoA ligase (decanoate transport via vectoral Co-A coupling), EC 6.2.1.-, 6.2.1.3
   ATP [cytosol] + CoA [cytosol] + H+ [periplasm] + Decanoate (n-C10:0) [periplasm] → H+ [cytosol] + AMP [cytosol] + Diphosphate [cytosol] + Decanoyl-CoA (n-C10:0CoA) [cytosol]
   Genes: G_PA14_21370 or G_PA14_21340 or G_PA14_31470 or G_PA14_13110

70. Fatty-acid-CoA thioesterase (decanoate), EC 3.1.2.2, 3.1.2.-
   H2O + Decanoyl-CoA (n-C10:0CoA) → H+ + CoA + Decanoate (n-C10:0)  (cytosol)
   Genes: G_PA14_12870

71. Fatty-acid-CoA ligase (dodecanoate transport via vectoral Co-A coupling), EC 6.2.1.-, 6.2.1.3
   ATP [cytosol] + CoA [cytosol] + H+ [periplasm] + Dodecanoate (n-C12:0) [periplasm] → H+ [cytosol] + AMP [cytosol] + Diphosphate [cytosol] + Dodecanoyl-CoA (n-C12:0CoA) [cytosol]
   Genes: G_PA14_21370 or G_PA14_21340 or G_PA14_31470 or G_PA14_13110

72. Fatty-acid-CoA thioesterase (dodecanoate), EC 3.1.2.2, 3.1.2.-
   H2O + Dodecanoyl-CoA (n-C12:0CoA) → H+ + CoA + Dodecanoate (n-C12:0)  (cytosol)
   Genes: G_PA14_12870

73. Fatty-acid-CoA ligase (tetradecanoate transport via vectoral Co-A coupling), EC 6.2.1.-, 6.2.1.3
   ATP [cytosol] + CoA [cytosol] + H+ [periplasm] + Tetradecanoate (n-C14:0) [periplasm] → H+ [cytosol] + AMP [cytosol] + Diphosphate [cytosol] + Tetradecanoyl-CoA (n-C14:0CoA) [cytosol]
   Genes: G_PA14_21370 or G_PA14_21340 or G_PA14_31470 or G_PA14_13110

74. Fatty-acid-CoA thioesterase (tetradecanoate), EC 3.1.2.2, 3.1.2.-
   H2O + Tetradecanoyl-CoA (n-C14:0CoA) → H+ + CoA + Tetradecanoate (n-C14:0)  (cytosol)
   Genes: G_PA14_12870

75. Fatty-acid-CoA ligase (tetradecenoate transport via vectoral Co-A coupling), EC 6.2.1.-, 6.2.1.3
   ATP [cytosol] + CoA [cytosol] + H+ [periplasm] + Tetradecenoate (n-C14:1) [periplasm] → H+ [cytosol] + AMP [cytosol] + Diphosphate [cytosol] + Tetradecenoyl-CoA (n-C14:1CoA) [cytosol]
   Genes: G_PA14_21370 or G_PA14_21340 or G_PA14_31470 or G_PA14_13110

76. Fatty-acid-CoA thioesterase (tetradecenoate), EC 3.1.2.-
   H2O + Tetradecenoyl-CoA (n-C14:1CoA) → H+ + CoA + Tetradecenoate (n-C14:1)  (cytosol)
   Genes: G_PA14_12870

77. Fatty-acid-CoA ligase (hexadecanoate transport via vectoral Co-A coupling), EC 6.2.1.-, 6.2.1.3
   ATP [cytosol] + CoA [cytosol] + H+ [periplasm] + Hexadecanoate (n-C16:0) [periplasm] → H+ [cytosol] + AMP [cytosol] + Diphosphate [cytosol] + Palmitoyl-CoA (n-C16:0CoA) [cytosol]
   Genes: G_PA14_21370 or G_PA14_21340 or G_PA14_31470 or G_PA14_13110

78. Fatty-acid-CoA thioesterase (hexadecanoate), EC 3.1.2.2, 3.1.2.22, 3.1.2.-
   H2O + Palmitoyl-CoA (n-C16:0CoA) → H+ + CoA + Hexadecanoate (n-C16:0)  (cytosol)
   Genes: G_PA14_67510 or G_PA14_12870

79. Fatty-acid-CoA ligase (hexadecenoate transport via vectoral Co-A coupling), EC 6.2.1.-, 6.2.1.3
   ATP [cytosol] + CoA [cytosol] + H+ [periplasm] + Hexadecenoate (n-C16:1) [periplasm] → H+ [cytosol] + AMP [cytosol] + Diphosphate [cytosol] + Hexadecenoyl-CoA (n-C16:1CoA) [cytosol]
   Genes: G_PA14_21370 or G_PA14_21340 or G_PA14_31470 or G_PA14_13110

80. Fatty-acid-CoA thioesterase (hexadecenoate), EC 3.1.2.-
   H2O + Hexadecenoyl-CoA (n-C16:1CoA) → H+ + CoA + Hexadecenoate (n-C16:1)  (cytosol)
   Genes: G_PA14_12870

81. Fatty-acid-CoA ligase (octadecanoate transport via vectoral Co-A coupling), EC 6.2.1.-, 6.2.1.3
   ATP [cytosol] + CoA [cytosol] + H+ [periplasm] + Octadecanoate (n-C18:0) [periplasm] → H+ [cytosol] + AMP [cytosol] + Diphosphate [cytosol] + Stearoyl-CoA (n-C18:0CoA) [cytosol]
   Genes: G_PA14_21370 or G_PA14_21340 or G_PA14_31470 or G_PA14_13110

82. Fatty-acid-CoA thioesterase (octadecanoate), EC 3.1.2.2, 3.1.2.-
   H2O + Stearoyl-CoA (n-C18:0CoA) → H+ + CoA + Octadecanoate (n-C18:0)  (cytosol)
   Genes: G_PA14_12870

83. Fatty-acid-CoA ligase (octadecenoate transport via vectoral Co-A coupling), EC 6.2.1.-, 6.2.1.3
   ATP [cytosol] + CoA [cytosol] + H+ [periplasm] + Octadecenoate (n-C18:1) [periplasm] → H+ [cytosol] + AMP [cytosol] + Diphosphate [cytosol] + Octadecenoyl-CoA (n-C18:1CoA) [cytosol]
   Genes: G_PA14_21370 or G_PA14_21340 or G_PA14_31470 or G_PA14_13110

84. Fatty-acid-CoA thioesterase (octadecenoate), EC 3.1.2.-
   H2O + Octadecenoyl-CoA (n-C18:1CoA) → H+ + CoA + Octadecenoate (n-C18:1)  (cytosol)
   Genes: G_PA14_12870

85. Fatty-acid-CoA ligase (hexanoate transport via vectoral Co-A coupling), EC 6.2.1.-, 6.2.1.3
   ATP [cytosol] + CoA [cytosol] + H+ [periplasm] + Hexanoate (n-C6:0) [periplasm] → H+ [cytosol] + AMP [cytosol] + Diphosphate [cytosol] + Hexanoyl-CoA (n-C6:0CoA) [cytosol]
   Genes: G_PA14_21370 or G_PA14_21340 or G_PA14_31470 or G_PA14_13110

86. Fatty-acid-CoA thioesterase (hexanoate), EC 3.1.2.-
   H2O + Hexanoyl-CoA (n-C6:0CoA) → H+ + CoA + Hexanoate (n-C6:0)  (cytosol)
   Genes: G_PA14_12870

87. Fatty-acid-CoA ligase (octanoate transport via vectoral Co-A coupling), EC 6.2.1.-, 6.2.1.3
   ATP [cytosol] + CoA [cytosol] + H+ [periplasm] + Octanoate (n-C8:0) [periplasm] → H+ [cytosol] + AMP [cytosol] + Diphosphate [cytosol] + Octanoyl-CoA (n-C8:0CoA) [cytosol]
   Genes: G_PA14_21370 or G_PA14_21340 or G_PA14_31470 or G_PA14_13110

88. Fatty-acid-CoA thioesterase (octanoate), EC 3.1.2.-
   H2O + Octanoyl-CoA (n-C8:0CoA) → H+ + CoA + Octanoate (n-C8:0)  (cytosol)
   Genes: G_PA14_12870

89. Glucosamine-1-phosphate N-acetyltransferase, EC 2.3.1.157, 2.3.1.4, 2.7.7.23
   Acetyl-CoA + D-Glucosamine 1-phosphate → H+ + CoA + N-Acetyl-D-glucosamine 1-phosphate  (cytosol)
   Genes: G_PA14_73220

90. UDP-N-acetylglucosamine diphosphorylase, EC 2.7.7.23, 2.3.1.157
   H+ + N-Acetyl-D-glucosamine 1-phosphate + UTP → Diphosphate + UDP-N-acetyl-D-glucosamine  (cytosol)
   Genes: G_PA14_73220

91. UDP-N-acetylglucosamine 1-carboxyvinyltransferase, EC 2.5.1.7
   Phosphoenolpyruvate + UDP-N-acetyl-D-glucosamine → Phosphate + UDP-N-acetyl-3-O-(1-carboxyvinyl)-D-glucosamine  (cytosol)
   Genes: G_PA14_57810

92. UDP-N-acetylenolpyruvoylglucosamine reductase, EC 1.3.1.98
   H+ + NADPH + UDP-N-acetyl-3-O-(1-carboxyvinyl)-D-glucosamine → NADP+ + UDP-N-acetylmuramate  (cytosol)
   Genes: G_PA14_25550

93. UDP-N-acetylmuramoyl-L-alanine synthetase, EC 6.3.2.8
   ATP + L-Alanine + UDP-N-acetylmuramate → ADP + Phosphate + H+ + UDP-N-acetylmuramoyl-L-alanine  (cytosol)
   Genes: G_PA14_57330

94. UDP-N-acetylmuramoyl-L-alanyl-D-glutamate synthetase, EC 6.3.2.9
   ATP + D-Glutamate + UDP-N-acetylmuramoyl-L-alanine → ADP + Phosphate + H+ + UDP-N-acetylmuramoyl-L-alanyl-D-glutamate  (cytosol)
   Genes: G_PA14_57370

95. UDP-N-acetylmuramoyl-L-alanyl-D-glutamyl-meso-2,6-diaminopimelate synthetase, EC 6.3.2.13
   ATP + Meso-2,6-Diaminoheptanedioate + UDP-N-acetylmuramoyl-L-alanyl-D-glutamate → ADP + Phosphate + H+ + UDP-N-acetylmuramoyl-L-alanyl-D-gamma-glutamyl-meso-2,6-diaminopimelate  (cytosol)
   Genes: G_PA14_57410

96. UDP-N-acetylglucosamine:undecaprenylphosphate N-acetylglucosamine -1-phosphate transferase, EC 2.4.1.-
   UDP-N-acetyl-D-glucosamine + Undecaprenyl phosphate → UMP + Undecaprenyl diphospho N-acetyl-glucosamine  (cytosol)
   Genes: G_PA14_23460

97. UTP-glucose-1-phosphate uridylyltransferase (irreversible), EC 2.7.7.64, 2.7.7.9
   H+ + D-Glucose 1-phosphate + UTP → UDPglucose + Diphosphate  (cytosol)
   Genes: G_PA14_38350

98. UDPglucose 6-dehydrogenase, EC 1.1.1.22
   H2O + UDPglucose + 2 NAD+ → 3 H+ + 2 NADH + UDPglucuronate  (cytosol)
   Genes: G_PA14_18300

99. Glutamine-fructose-6-phosphate transaminase, EC 2.6.1.16
   L-Glutamine + D-Fructose 6-phosphate → L-Glutamate + D-Glucosamine 6-phosphate  (cytosol)
   Genes: G_PA14_73170

100. Phosphoglucosamine mutase, EC 5.4.2.10
   D-Glucosamine 1-phosphate ⇌ D-Glucosamine 6-phosphate  (cytosol)
   Genes: G_PA14_62840

101. Glutamate racemase, EC 5.1.1.3
   D-Glutamate ⇌ L-Glutamate  (cytosol)
   Genes: G_PA14_61660

102. Mannose-1-phosphate guanylyltransferase (GDP), EC 2.7.7.22, 2.7.7.13, 5.3.1.8
   H+ + GDP + D-Mannose 1-phosphate → Phosphate + GDP-D-mannose  (cytosol)
   Genes: G_PA14_18380 or G_PA14_71970

103. GDP-D-mannose dehydratase, EC 4.2.1.47
   GDP-D-mannose → H2O + GDP-4-dehydro-6-deoxy-D-mannose  (cytosol)
   Genes: G_PA14_71990

104. Myo-inositol 1-phosphatase, EC 3.1.3.25
   H2O + 1D-myo-Inositol 1-phosphate → Phosphate + Myo-Inositol  (cytosol)
   Genes: G_PA14_14680

105. Undecaprenyl-diphosphatase, EC 3.6.1.27
   H2O + Undecaprenyl diphosphate → Phosphate + H+ + Undecaprenyl phosphate  (cytosol)
   Genes: G_PA14_39190

106. Glucose-1-phosphate thymidylyltransferase, EC 2.7.7.24
   H+ + D-Glucose 1-phosphate + DTTP → Diphosphate + DTDPglucose  (cytosol)
   Genes: G_PA14_68200

107. DTDPglucose 4,6-dehydratase, EC 4.2.1.46
   DTDPglucose → H2O + DTDP-4-dehydro-6-deoxy-D-glucose  (cytosol)
   Genes: G_PA14_68170

108. DTDP-4-dehydrorhamnose 3,5-epimerase, EC 5.1.3.13
   DTDP-4-dehydro-6-deoxy-D-glucose → DTDP-4-dehydro-6-deoxy-L-mannose  (cytosol)
   Genes: G_PA14_68210

109. DTDP-4-dehydrorhamnose reductase, EC 1.1.1.133
   H+ + NADPH + DTDP-4-dehydro-6-deoxy-L-mannose → NADP+ + DTDP-L-rhamnose  (cytosol)
   Genes: G_PA14_11250

Subsystem: Cell Envelope Biosynthesis